De Novo Triacylglycerol Biosynthesis TG(22:1(13Z)/20:4(5Z,8Z,11Z,14Z)/18:4(6Z,9Z,12Z,15Z)) (PW138668)

Organism: Mus musculus
Category: Metabolic
Propagated by homology from PW024521

Description
A triglyceride (TG, triacylglycerol, TAG, or triacylglyceride) is an ester derived from glycerol and three fatty acids. Triglycerides are the main constituents of body fat in humans and other animals, as well as vegetable fat. They are also present in the blood to enable the bidirectional transference of adipose fat and blood glucose from the liver, and are a major component of human skin oils. (Wikipedia) De novo biosynthesis of triglycerides is also known as the phosphatidic acid pathway, and it is mainly associated with the liver and adipose tissue. All membrane-localized enzymes are coloured dark green in the image. First, dihydroxyacetone phosphate (or glycerone phosphate) from glycolysis is used by the cytosolic enzyme glycerol-3-phosphate dehydrogenase [NAD(+)] to synthesize sn-glycerol 3-phosphate. Second, the mitochondrial outer membrane enzyme glycerol-3-phosphate acyltransferase esterifies an acyl-group to the sn-1 position of sn-glycerol 3-phosphate to form 1-acyl-sn-glycerol 3-phosphate (lysophosphatidic acid or LPA). The next three steps are localized to the endoplasmic reticulum membrane. The enzyme 1-acyl-sn-glycerol-3-phosphate acyltransferase converts LPA into phosphatidic acid (1,2-diacyl-sn-glycerol 3-phosphate) by esterifying an acyl-group to the sn-2 position of the glycerol backbone. Next, magnesium-dependent phosphatidate phosphatase catalyzes the conversion of phosphatidic acid into diacylglycerol. Last, the enzyme diacylglycerol O-acyltransferase synthesizes triacylglycerol from diacylglycerol and a fatty acyl-CoA.

Reactions among these elements
1. Dihydroxyacetone phosphate + NADH => Glycerol 3-phosphate + NAD; catalysed by Glycerol-3-phosphate dehydrogenase [NAD(+)], cytoplasmic (Gpd1)
2. Erucoyl-CoA + Glycerol 3-phosphate => Coenzyme A + LysoPA(22:1(13Z)/0:0); catalysed by Glycerol-3-phosphate acyltransferase (Gpam)
3. LysoPA(22:1(13Z)/0:0) + Arachidonyl-CoA => Coenzyme A + PA(22:1(13Z)/20:4(5Z,8Z,11Z,14Z)); catalysed by 1-Acyl-sn-glycerol-3-phosphate acyltransferase
4. PA(22:1(13Z)/20:4(5Z,8Z,11Z,14Z)) + Water => DG(22:1(13Z)/20:4(5Z,8Z,11Z,14Z)/0:0) + Phosphate; catalysed by Phosphatidate phosphatase
5. DG(22:1(13Z)/20:4(5Z,8Z,11Z,14Z)/0:0) + Stearidonoyl-CoA => TG(22:1(13Z)/20:4(5Z,8Z,11Z,14Z)/18:4(6Z,9Z,12Z,15Z)) + Coenzyme A; catalysed by Diacylglycerol O-acyltransferase

Proteins
Glycerol-3-phosphate dehydrogenase [NAD(+)], cytoplasmic (Gpd1, P13707); Glycerol-3-phosphate dehydrogenase [NAD(+)], cytoplasmic (Gpd1, Q5DTS5); Glycerol-3-phosphate acyltransferase; 1-acyl-sn-glycerol-3-phosphate acyltransferase

Genes in the diagram
Gpam, Agpat1, Lpin1, Dgat1

Metabolites
Arachidonyl-CoA; Coenzyme A; DG(22:1(13Z)/20:4(5Z,8Z,11Z,14Z)/0:0); Dihydroxyacetone phosphate; Erucoyl-CoA; Glycerol 3-phosphate; Hydrogen Ion; LysoPA(22:1(13Z)/0:0); NAD; NADH; PA(22:1(13Z)/20:4(5Z,8Z,11Z,14Z)); Phosphate; Stearidonoyl-CoA; TG(22:1(13Z)/20:4(5Z,8Z,11Z,14Z)/18:4(6Z,9Z,12Z,15Z)); Water